One subsystem of Fischerella-sp-NIES-3754 (paromita98/RECONSTRUCTION-OF-GENOME-SCALE-METABOLIC-MODEL), a genome-scale metabolic model of an organism or community that the file does not name: 5 reactions and 2 genes.

1. L-arogenate hydro-lyase (decarboxylating; L-phenylalanine-forming), EC 4.2.1.51
   H+ + Pretyrosine => H2O + CO2 + L-Phenylalanine  (cytosol)

2. Chorismate pyruvatemutase, EC 5.4.99.5
   Chorismate => Prephenate  (cytosol)

3. prephenate hydro-lyase (decarboxylating; phenylpyruvate-forming), EC 4.2.1.51
   H+ + Prephenate => H2O + CO2 + Phenylpyruvate  (cytosol)

4. L-arogenate:2-oxoglutarate aminotransferase, EC 2.6.1.78
   Oxaloacetate + Pretyrosine <=> L-Aspartate + Prephenate  (cytosol)
   Genes: NZ_AP017305_1_1701530_1700427 or NZ_AP017305_1_3475754_3476911

5. L-arogenate:2-oxoglutarate aminotransferase, EC 2.6.1.79
   2-Oxoglutarate + Pretyrosine <=> L-Glutamate + Prephenate  (cytosol)
   Genes: NZ_AP017305_1_3475754_3476911

Subsystem: L-phenylalanine biosynthesis II